The Consensus Genome-Scale Metabolic Model of Yeast (tkn-tub/bioelectrodynamics): Tryptophan metabolism
Organism: Saccharomyces cerevisiae S288C
21 reactions and 16 genes.

1. aldehyde dehydrogenase (indole-3-acetaldehyde, NAD), EC 1.2.1.5
   H2O + indol-3-ylacetaldehyde + NAD => 2 H+ + indole-3-acetate + NADH  (mitochondrion)
   Genes: ALD4 [YOR374W]

2. aldehyde dehydrogenase (indole-3-acetaldehyde, NADP), EC 1.2.1.5
   H2O + indol-3-ylacetaldehyde + NADP(+) => 2 H+ + indole-3-acetate + NADPH  (mitochondrion)
   Genes: ALD5 [YER073W] or ALD4 [YOR374W]

3. indole-3-pyruvate decarboxylase, EC 4.1.1.-, 4.1.1.1, 4.1.1.43, 4.1.1.74
   H+ + indole-3-pyruvate => CO2 + indol-3-ylacetaldehyde  (cytoplasm)
   Genes: PDC6 [YGR087C] or PDC1 [YLR044C] or PDC5 [YLR134W]

4. aldehyde dehydrogenase (indole-3-acetaldehyde, NADP), EC 1.2.1.4
   H2O + indol-3-ylacetaldehyde + NADP(+) => 2 H+ + indole-3-acetate + NADPH  (cytoplasm)
   Genes: ALD6 [YPL061W]

5. Indole-3-acetaldehyde:NAD+ oxidoreductase, EC 1.2.1.3
   H2O + indol-3-ylacetaldehyde + NAD => 2 H+ + indole-3-acetate + NADH  (cytoplasm)
   Genes: HFD1 [YMR110C]
   Note: added after new annotation (PR #142)

6. L-tryptophan:oxygen 2,3-oxidoreductase (decyclizing), EC 1.13.11.52
   L-tryptophan + oxygen => N-formyl-L-kynurenine  (cytoplasm)
   Genes: BNA2 [YJR078W]

7. N-formyl-L-kynurenine amidohydrolase, EC 3.5.1.9
   H2O + N-formyl-L-kynurenine => formate + H+ + L-kynurenine  (cytoplasm)
   Genes: BNA7 [YDR428C]

8. kynureninase, EC 3.7.1.3
   H2O + L-kynurenine => anthranilate + H+ + L-alanine  (cytoplasm)
   Genes: BNA5 [YLR231C]

9. kynurenine aminotransferase, EC 2.6.1.7
   L-kynurenine + pyruvate <=> H2O + L-alanine + kynurenic acid  (cytoplasm)
   Genes: BNA3 [YJL060W]
   Note: MetaNetX ID curated (PR #220) | alternative MetaNetX ID MNXR99596 (PR #220) | model.S(610,847) curated (PR #222)

10. spontaneous kynurenic acid to quinaldic acid
   2 H+ + NADPH + kynurenic acid => H2O + NADP(+) + quinaldic acid  (cytoplasm)
   Note: MetaNetX ID curated (PR #220) | KEGG ID curated (PR #220) | model.S(951,848) curated (PR #222) | model.S(955,848) curated (PR #222) | model.S(610,848) curated (PR #222) | model.S(601,848) curated (PR #222)

11. kynurenine 3-monooxygenase, EC 1.14.13.9
   H+ + L-kynurenine + NADPH + oxygen => 3-hydroxy-L-kynurenine + H2O + NADP(+)  (cytoplasm)
   Genes: BNA4 [YBL098W]

12. 3-hydroxy-L-kynurenine hydrolase, EC 3.7.1.3
   3-hydroxy-L-kynurenine + H2O => 3-hydroxyanthranilate + H+ + L-alanine  (cytoplasm)
   Genes: BNA5 [YLR231C]
   Note: model.S(601,40) curated (PR #222)

13. 3-hydroxyanthranilate 3,4-dioxygenase, EC 1.13.11.6
   3-hydroxyanthranilate + oxygen => 2-amino-3-carboxymuconate-6-semialdehyde  (cytoplasm)
   Genes: BNA1 [YJR025C]
   Note: KEGG ID curated (PR #220) | model.S(601,42) curated (PR #222)

14. spontaneous 2-amino-3-carboxymuconate-6-semialdehyde to quinolinate
   2-amino-3-carboxymuconate-6-semialdehyde => H+ + H2O + quinolinate  (cytoplasm)
   Note: model.S(601,849) curated (PR #222)

15. 3-hydroxykynurenine aminotransferase (2-oxoglutarate), EC 2.6.1.7
   2-oxoglutarate + 3-hydroxy-L-kynurenine => H2O + L-glutamate + xanthurenate  (cytoplasm)
   Genes: BNA3 [YJL060W]
   Note: New rxns from databases curation (PR #304)

16. kynurenine aminotransferase (2-oxoglutarate), EC 2.6.1.7
   2-oxoglutarate + L-kynurenine => L-glutamate + 4-(2-aminophenyl)-2,4-dioxobutanoate  (cytoplasm)
   Genes: BNA3 [YJL060W]
   Note: New rxns from databases curation (PR #304)

17. L-tyrosine N-formyltransferase
   10-formyl-THF + L-tyrosine => H+ + N-formyl-L-tyrosine + THF  (cytoplasm)
   Genes: DIT1 [YDR403W]

18. N-formyltyrosine oxidase, EC 1.14.14.-
   H+ + 2 N-formyl-L-tyrosine + NADPH => N,N'-diformyldityrosine + NADP(+)  (cytoplasm)
   Genes: DIT2 [YDR402C] and DIT1 [YDR403W]
   Note: MetaNetX ID curated (PR #220)

19. phytoceramidase, EC 1.14.14.-
   cerotic acid + phytosphingosine => ceramide-2 (C26) + H2O  (endoplasmic reticulum)
   Genes: DIT2 [YDR402C]
   Note: MetaNetX ID curated (PR #220) | alternative MetaNetX ID MNXR110323 (PR #220) | model.S(611,709) curated (PR #222)

20. Indole-3-acetamide amidohydrolase, EC 3.5.1.4
   H2O + (Indol-3-yl)acetamide => ammonium + indole-3-acetate  (cytoplasm)
   Genes: AMD2 [YDR242W]
   Note: added after new annotation (PR #142) | rxnDirection curated (PR #227)

21. 5-Hydroxyindoleacetaldehyde:NAD+ oxidoreductase, EC 1.2.1.3
   H2O + NAD + 5-Hydroxyindoleacetaldehyde <=> 2 H+ + NADH + 5-Hydroxyindoleacetate  (cytoplasm)
   Genes: HFD1 [YMR110C]
   Note: added after new annotation (PR #142) | model.S(601,3662) curated (PR #222)

Genes: BNA5, BNA1, ALD4, ALD6, ALD5, PDC6, PDC1, PDC5, BNA4, BNA2, DIT1, BNA7, DIT2, BNA3, AMD2, HFD1